C_symbiosum (DriesClose/Validation-PaRMMoSaHN): L-arabinose degradation II
Organism: an organism or community that the file does not name
28 reactions and 8 genes.

- NAD + Glycerol <=> H+ + NADH + D-Glyceraldehyde in the cytosol. Glycerol:NAD+ oxidoreductase (EC 1.1.1.1), encoded by NOEMGP_00940 or NOEMGP_11310 or NOEMGP_12930.
- NADP + Glycerol <=> H+ + NADPH + D-Glyceraldehyde in the cytosol. Glycerol:NADP+ oxidoreductase (EC 1.1.1.21, 1.1.1.139), encoded by NOEMGP_00940 or NOEMGP_01005 or NOEMGP_01010 or NOEMGP_06640.
- NADP + Xylitol <=> H+ + NADPH + Xylose in the cytosol. Xylitol:NADP+ oxidoreductase (EC 1.1.1.21, 1.1.1.139), encoded by NOEMGP_00940.
- NAD + L-Lyxitol <=> H+ + NADH + L-Arabinose in the cytosol. L-Arabitol:NAD+ 1-oxidoreductase (EC 1.1.1.21, 1.1.1.139), encoded by NOEMGP_00940.
- NADP + L-Lyxitol <=> H+ + NADPH + L-Arabinose in the cytosol. L-Arabitol:NADP+ 1-oxidoreductase (EC 1.1.1.21, 1.1.1.139), encoded by NOEMGP_00940.
- NADP + Sorbitol <=> H+ + D-Glucose + NADPH in the cytosol. D-Glucitol:NADP+ 1-oxidoreductase (EC 1.1.1.21, 1.1.1.139), encoded by NOEMGP_00940.
- NAD + L-Lyxitol <=> H+ + NADH + L-Lyxulose in the cytosol. L-arabinitol:NAD+ 4-oxidoreductase (L-xylulose-forming) (EC 1.1.1.12), encoded by NOEMGP_12780.
- NADP + Xylitol <=> H+ + NADPH + L-Lyxulose in the cytosol. Xylitol:NADP+ 4-oxidoreductase (L-xylulose-forming) (EC 1.1.1.10), encoded by NOEMGP_14435.
- NADP + 1,2-Propanediol <=> H+ + NADPH + Lactaldehyde in the cytosol. Propane-1,2-diol:NAD+ 1-oxidoreductase (EC 1.1.1.21, 1.1.1.139), encoded by NOEMGP_00940.
- NAD + Lactaldehyde <=> H+ + NADH + 2-Oxopropanal in the cytosol. Lactaldehyde:NAD+ 1-oxidoreductase (EC 1.1.1.21, 1.1.1.139), encoded by NOEMGP_00940.
- NAD + D-Lactaldehyde <=> H+ + NADH + 2-Oxopropanal in the cytosol. (R)-Lactaldehyde:NAD+ oxidoreductase (EC 1.1.1.21, 1.1.1.139), no gene assigned.
- NAD + L-Lactaldehyde <=> H+ + NADH + 2-Oxopropanal in the cytosol. Lactaldehyde:NAD+ 1-oxidoreductase (EC 1.1.1.21, 1.1.1.139), encoded by NOEMGP_00940.
- NAD + Alditol <=> H+ + NADH + Aldose in the cytosol. Alditol:NAD+ 1-oxidoreductase (EC 1.1.1.21, 1.1.1.139), encoded by NOEMGP_00940.
- NADP + Alditol <=> H+ + NADPH + Aldose in the cytosol. Alditol:NADP+ 1-oxidoreductase (EC 1.1.1.21, 1.1.1.139), encoded by NOEMGP_00940.
- H+ + NADH + Galactose <=> NAD + Dulcose in the cytosol. galactitol:NAD+ 1-oxidoreductase (EC 1.1.1.21, 1.1.1.139), encoded by NOEMGP_00940.
- H+ + NADPH + Galactose <=> NADP + Dulcose in the cytosol. galactitol:NADP+ 1-oxidoreductase (EC 1.1.1.21, 1.1.1.139), encoded by NOEMGP_00940.
- H+ + NADH + beta D-Galactose <=> NAD + Dulcose in the cytosol. galactitol:NAD+ 1-oxidoreductase (EC 1.1.1.21, 1.1.1.139), encoded by NOEMGP_00940.
- H+ + NADH + alpha-D-Galactose <=> NAD + Dulcose in the cytosol. galactitol:NAD+ 1-oxidoreductase (EC 1.1.1.21, 1.1.1.139), encoded by NOEMGP_00940.
- H+ + NADPH + beta D-Galactose <=> NADP + Dulcose in the cytosol. galactitol:NADP+ 1-oxidoreductase (EC 1.1.1.21, 1.1.1.139), encoded by NOEMGP_00940.
- H+ + NADPH + alpha-D-Galactose <=> NADP + Dulcose in the cytosol. galactitol:NADP+ 1-oxidoreductase (EC 1.1.1.21, 1.1.1.139), encoded by NOEMGP_00940.
- NADP + Xylitol <=> H+ + NADPH + alpha-D-Xylose in the cytosol. xylitol:NADP+ oxidoreductase (EC 1.1.1.21, 1.1.1.139), encoded by NOEMGP_00940.
- NADP + Xylitol <=> H+ + NADPH + beta-D-Xylose in the cytosol. xylitol:NADP+ oxidoreductase (EC 1.1.1.21, 1.1.1.139), encoded by NOEMGP_00940.
- NAD + L-Lyxitol <=> H+ + NADH + beta-L-Arabinose in the cytosol. L-Arabitol:NAD+ 1-oxidoreductase (EC 1.1.1.21, 1.1.1.139), encoded by NOEMGP_00940.
- NADP + L-Lyxitol <=> H+ + NADPH + beta-L-Arabinose in the cytosol. L-Arabitol:NADP+ 1-oxidoreductase (EC 1.1.1.21, 1.1.1.139), encoded by NOEMGP_00940.
- NAD + L-Lyxitol <=> H+ + NADH + alpha-L-Arabinose in the cytosol. L-Arabitol:NAD+ 1-oxidoreductase (EC 1.1.1.21, 1.1.1.139), encoded by NOEMGP_00940.
- NADP + L-Lyxitol <=> H+ + NADPH + alpha-L-Arabinose in the cytosol. L-Arabitol:NADP+ 1-oxidoreductase (EC 1.1.1.21, 1.1.1.139), encoded by NOEMGP_00940.
- NADP + (2S)-propane-1,2-diol <=> H+ + NADPH + L-Lactaldehyde in the cytosol. Propane-1,2-diol:NAD+ 1-oxidoreductase (EC 1.1.1.21, 1.1.1.139), encoded by NOEMGP_00940.
- NADP + (R)-1,2-Propanediol <=> H+ + NADPH + D-Lactaldehyde in the cytosol. Propane-1,2-diol:NAD+ 1-oxidoreductase (EC 1.1.1.21, 1.1.1.139), encoded by NOEMGP_00940.